One subsystem of Rectum.out.p_ctg.gfa.seq.fa.len.linear.fa.bin.1282 (ParkinsonLab/ChickenGIT_modeling), a genome-scale metabolic model of an organism or community that the file does not name: 5 reactions and 1 gene.
The model file names no subsystems; reactions are grouped by the subsystem or pathway that their identifiers have in BiGG, VMH, KEGG or MetaCyc, so a group may be only a fragment of its pathway.

1. alpha-D-Glucose 1-phosphate 1,6-phosphomutase, EC 5.4.2.2, 2.7.5.1
   Glucose-1-phosphate ⇌ D-glucose-6-phosphate  (cytosol)
   Genes: Rectum_out_p_ctg_gfa_seq_fa_len_linear_f_305369_306673
   KEGG R08639; MetaNetX MNXR102548

2. D-Ribose 1,5-phosphomutase, EC 5.4.2.2, 2.7.5.1
   Ribose 1-phosphate ⇌ ribose-5-phosphate  (cytosol)
   Genes: Rectum_out_p_ctg_gfa_seq_fa_len_linear_f_305369_306673
   MetaNetX MNXR106810

3. alpha-D-Hexose 1-phosphate 1,6-phosphomutase, EC 5.4.2.2, 2.7.5.1
   alpha-D-Hexose 1-phosphate ⇌ alpha-D-Hexose 6-phosphate  (cytosol)
   Genes: Rectum_out_p_ctg_gfa_seq_fa_len_linear_f_305369_306673
   KEGG R03319; MetaNetX MNXR108091

4. alpha-D-glucose 1,6-phosphomutase, EC 5.4.2.2, 2.7.5.1
   Glucose-1-phosphate ⇌ beta-D-Glucose 6-phosphate  (cytosol)
   Genes: Rectum_out_p_ctg_gfa_seq_fa_len_linear_f_305369_306673

5. D-Ribose 1,5-phosphomutase, EC 5.4.2.2, 2.7.5.1
   Ribose 1-phosphate ⇌ alpha-D-Ribose 5-phosphate  (cytosol)
   Genes: Rectum_out_p_ctg_gfa_seq_fa_len_linear_f_305369_306673

Subsystem: sucrose degradation II (sucrose synthase)